dapdiamides biosynthesis in Ectocarpus
Subsystem of phaeogem Ectocarpus sp2 MALE, a genome-scale metabolic model of Ectocarpus. It holds 4 reactions and 1 gene.

- N-3-fumaramoyl-L-2,3-diaminopropanoate + L-valine + ATP → dapdiamide A + ADP + phosphate + H+ in the cytosol. RXN-16291, encoded by Ecto_sp2_M_contig177_4632_1.
- N-3-fumaramoyl-L-2,3-diaminopropanoate + L-isoleucine + ATP → dapdiamide B + ADP + phosphate + H+ in the cytosol. RXN-16292, encoded by Ecto_sp2_M_contig177_4632_1.
- N-3-fumaramoyl-L-2,3-diaminopropanoate + L-leucine + ATP → dapdiamide C + ADP + phosphate + H+ in the cytosol. RXN-16293, encoded by Ecto_sp2_M_contig177_4632_1.
- N-3-(R,R)-epoxysuccinamoyl-(S)-2,3-diaminopropanoate + L-valine + ATP → N-(R,R)-3-epoxysuccinamoyl-(S)-2,3-diaminopropanoyl-L-valine + ADP + phosphate + H+ in the cytosol. RXN-16991, encoded by Ecto_sp2_M_contig177_4632_1.